1965664.0 (lanl/friendlyNets): Phenylalanine metabolism
Organism: Flavonifractor sp. An9
3 reactions and 12 genes.
The model file names no subsystems; reactions are grouped by the subsystem or pathway that their identifiers have in BiGG, VMH, KEGG or MetaCyc, so a group may be only a fragment of its pathway.

- NAD + CoA + Acetaldehyde ⇌ NADH + Acetyl-CoA + H+ in the cytosol. acetaldehyde:NAD+ oxidoreductase (CoA-acetylating) (EC 1.2.1.10), encoded by WP_087399635.1 or WP_087400202.1 or WP_087399635.1 or WP_087400210.1 or WP_087398523.1 or WP_087399566.1.
- (3S)-3-Hydroxyadipyl-CoA + NAD + 4 H+ ⇌ NADH + 3-Oxoadipyl-CoA in the cytosol. (S)-3-hydroxyacyl-CoA:NAD+ oxidoreductase (EC 1.1.1.157, 1.1.1.35), encoded by WP_087328972.1 or WP_087187973.1 or WP_087399617.1.
- 2-Oxoglutarate + L-Phenylalanine ⇌ L-Glutamate + Phenylpyruvate in the cytosol. L-Phenylalanine:2-oxoglutarate aminotransferase (EC 2.6.1.1, 2.6.1.5, 2.6.1.57), encoded by WP_087399793.1 or WP_087188691.1 or WP_087398694.1 or WP_087398576.1.

Genes: WP_087399635.1, WP_087400202.1, WP_087400210.1, WP_087398523.1, WP_087399566.1, WP_087328972.1, WP_087187973.1, WP_087399617.1, WP_087399793.1, WP_087188691.1, WP_087398694.1, WP_087398576.1